One subsystem of 1841868.3 (emmamglass/ProbioticsAndWomensHealth), a genome-scale metabolic model of Provencibacterium massiliense: 3 reactions and 3 genes.
The model file names no subsystems; reactions are grouped by the subsystem or pathway that their identifiers have in BiGG, VMH, KEGG or MetaCyc, so a group may be only a fragment of its pathway.
The model names genes by KEGG entries, such as capr:EQM14_08060. These are probably homologs, not this organism's own genes.

reaction | equation | compartment | EC | gene rule | PMID
UDP-N-acetylmuramate:L-alanine ligase (ADP-forming) | UDP-MurNAc + ATP + L-Alanine => UDP-N-acetylmuramoyl-L-alanine + ADP + Phosphate + H+ | cytosol | 6.3.2.8 | capr:EQM14_08060 | -
UDP-N-acetylmuramoyl-L-alanine:D-glutamate ligase(ADP-forming) | UDP-N-acetylmuramoyl-L-alanine + ATP + D-Glutamate => UDP-N-acetylmuramoyl-L-alanyl-D-glutamate + ADP + Phosphate + H+ | cytosol | 6.3.2.9 | rch:RUM_15840 | -
Glutamate Racemase | L-Glutamate <=> D-Glutamate | cytosol | 5.1.1.3 | ruk:A4V00_14250 | -

Subsystem: D-Glutamine and D-glutamate metabolism